One subsystem of AGORA2 Helicobacter pylori HP250BFiii, a genome-scale metabolic model of Helicobacter pylori HP250BFiii, version 2.01: 10 reactions and 12 genes.
Reactions are grouped by the subsystem they have in other AGORA2 strains.

- beta-D-fructofuranose 2,6-bisphosphate(4-) + H2O → D-Fructose 6-phosphate + phosphate in the cytoplasm. Fructose-2, 6-Bisphosphate 2-Phosphatase (EC 3.1.3.46), encoded by WP_001950188.1. KEGG R02731; MetaNetX MNXR99466.
- D-Mannose 6-phosphate ⇌ D-Fructose 6-phosphate in the cytoplasm. Mannose-6-Phosphate Isomerase (EC 5.3.1.8), encoded by HMPREF1445_RS05495. KEGG R01819; MetaNetX MNXR101382.
- GDP + H+ + D-Mannose 1-phosphate → GDP-alpha-D-mannose(2-) + phosphate in the cytoplasm. Mannose-1-Phosphate Guanylyltransferase (GDP) (EC 2.7.7.22), encoded by HMPREF1445_RS05495 or HMPREF1445_RS05495. Rhea 12908; KEGG R00883; MetaNetX MNXR101376.
- GDP-alpha-D-mannose(2-) → GDP-4-dehydro-6-deoxy-alpha-D-mannose(2-) + H2O in the cytoplasm. GDP-D-Mannose Dehydratase (EC 4.2.1.47), encoded by HMPREF1445_RS05500 or WP_001950250.1. Rhea 23823; KEGG R00888; MetaNetX MNXR100377.
- GDP-4-dehydro-6-deoxy-alpha-D-mannose(2-) + H+ + NADPH → GDP-L-fucose(2-) + NADP+ in the cytoplasm. GDP-L-Fucose Synthase (EC 1.1.1.271), encoded by HMPREF1445_RS05505. Rhea 18888; KEGG R05692; MetaNetX MNXR100108.
- D-Mannose 1-phosphate ⇌ D-Mannose 6-phosphate in the cytoplasm. Phosphomannomutase (EC 5.4.2.8), encoded by HMPREF1445_RS07035. Rhea 11143; KEGG R01818; MetaNetX MNXR101729.
- H2O + NAD+ + Salicylaldehyde ⇌ 2 H+ + NADH + Salicylic acid, o-Hydroxybenzoic acid in the cytoplasm. salicylaldehyde:NAD+ oxidoreductase, encoded by HMPREF1445_RS04685 or WP_001949375.1.
- D-glucose ⇌ D-Fructose in the cytoplasm. xylose isomerase (EC 5.3.1.5), encoded by WP_001949664.1 or HMPREF1445_RS02860. MetaNetX MNXR93649.
- ATP + D-Fructose → ADP + D-Fructose 1-phosphate + H+ in the cytoplasm. Ketohexokinase (EC 2.7.1.3), encoded by WP_001949809.1. Rhea 18148; KEGG R00866; MetaNetX MNXR100936.
- D-Fructose 1-phosphate ⇌ Dihydroxyacetone phosphate + D-Glyceraldehyde in the cytoplasm. D-Fructose 1-Phosphate D-Glyceraldehyde-3-Phosphate-Lyase (EC 4.1.2.13), encoded by HMPREF1445_RS04955. Rhea 30854; KEGG R02568; MetaNetX MNXR99460.

Genes: HMPREF1445_RS04955, WP_001950188.1, HMPREF1445_RS05505, HMPREF1445_RS05500, WP_001950250.1, WP_001949809.1, HMPREF1445_RS05495, HMPREF1445_RS07035, HMPREF1445_RS04685, WP_001949375.1, WP_001949664.1, HMPREF1445_RS02860

Subsystem: Fructose and mannose metabolism